Transport, periplasmatic in Escherichia coli 99 0814 (part 5 of 6)
Subsystem of AGORA2 Escherichia coli 99 0814, a genome-scale metabolic model of Escherichia coli 99 0814, version 2.01. It holds 1142 reactions.

764. MOPS transport via ABC system, periplasmatic (MOPSabcpp)
   ATP [cytosol] + H2O [cytosol] + 3-(n-Morpholino)Propanesulfonic Acid [periplasm] => ADP [cytosol] + H+ [cytosol] + 3-(n-Morpholino)Propanesulfonic Acid [cytosol] + phosphate [cytosol]

765. Menaquinone 7 secretion, periplasmatic (MQN7tepp)
   Menaquinone 7 [cytosol] => Menaquinone 7 [periplasm]

766. Menaquinone 7 diffusion extracellular to periplasm (MQN7tex)
   Menaquinone 7 [extracellular space] <=> Menaquinone 7 [periplasm]

767. Morphine 3-Glucuronide diffusion extracellular to periplasm (MRPHN_3GLCtex)
   Morphine 3-Glucuronide [extracellular space] <=> Morphine 3-Glucuronide [periplasm]

768. Glucuronate transport in via proton symport Morphine 3-Glucuronide, periplasmatic (MRPHN_3GLCt2pp)
   H+ [periplasm] + Morphine 3-Glucuronide [periplasm] => H+ [cytosol] + Morphine 3-Glucuronide [cytosol]

769. Morphine 6-Glucuronide diffusion extracellular to periplasm (MRPHN_6GLCtex)
   Morphine 6-Glucuronide [extracellular space] <=> Morphine 6-Glucuronide [periplasm]

770. Glucuronate transport in via proton symport Morphine 6-Glucuronide, periplasmatic (MRPHN_6GLCt2pp)
   H+ [periplasm] + Morphine 6-Glucuronide [periplasm] => H+ [cytosol] + Morphine 6-Glucuronide [cytosol]

771. beta-glucuronidase reaction product export Morphine, periplasmatic (MRPHNtepp)
   Morphine [cytosol] => Morphine [periplasm]

772. Morphine diffusion extracellular to periplasm (MRPHNtex)
   Morphine [extracellular space] <=> Morphine [periplasm]

773. methanesulfonate diffusion extracellular to periplasm (MSO3tex)
   methanesulfonate [extracellular space] <=> methanesulfonate [periplasm]

774. methanesulfonate transport via ABC system (periplasm), periplasmatic (MSO3abcpp)
   ATP [cytosol] + H2O [cytosol] + methanesulfonate [periplasm] => ADP [cytosol] + H+ [cytosol] + methanesulfonate [cytosol] + phosphate [cytosol]

775. Transport of Thf, Extracellular , periplasmatic (MTHFTepp)
   5-Methyltetrahydrofolate [cytosol] => 5-Methyltetrahydrofolate [periplasm]

776. Metronidazole Beta-D-Glucuronide diffusion extracellular to periplasm (MTZ_GLCtex)
   Metronidazole Beta-D-Glucuronide [extracellular space] <=> Metronidazole Beta-D-Glucuronide [periplasm]

777. Glucuronate transport in via proton symport Metronidazole Beta-D-Glucuronide, periplasmatic (MTZ_GLCt2pp)
   H+ [periplasm] + Metronidazole Beta-D-Glucuronide [periplasm] => H+ [cytosol] + Metronidazole Beta-D-Glucuronide [cytosol]

778. beta-glucuronidase reaction product export Metronidazole, periplasmatic (MTZtepp)
   Metronidazole [cytosol] => Metronidazole [periplasm]

779. Metronidazole diffusion extracellular to periplasm (MTZtex)
   Metronidazole [extracellular space] <=> Metronidazole [periplasm]

780. Sodium diffusion extracellular to periplasm (NA1tex)
   Sodium [extracellular space] <=> Sodium [periplasm]

781. Nicotinic acid transport by proton symport reversible, periplasmatic (NACt2rpp)
   H+ [cytosol] + Nicotinate [cytosol] <=> H+ [periplasm] + Nicotinate [periplasm]

782. Nicotinate diffusion extracellular to periplasm (NACtex)
   Nicotinate [extracellular space] <=> Nicotinate [periplasm]

783. Sodium Proton Antiporter (H:Na Is 1:1), periplasmatic (NAt3_1pp)
   H+ [periplasm] + Sodium [cytosol] <=> H+ [cytosol] + Sodium [periplasm]

784. Nicotinamide transport by proton symport reversible, periplasmatic (NCAMt2rpp)
   H+ [cytosol] + Nicotinamide [cytosol] <=> H+ [periplasm] + Nicotinamide [periplasm]

785. Nicotinamide diffusion extracellular to periplasm (NCAMtex)
   Nicotinamide [extracellular space] <=> Nicotinamide [periplasm]

786. Nitrosochloramphenicol diffusion extracellular to periplasm (NCHLPHNCLtex)
   Nitrosochloramphenicol [extracellular space] <=> Nitrosochloramphenicol [periplasm]

787. Transport of Ammonium ion, periplasmatic (NH4tbpp)
   Ammonium [periplasm] <=> Ammonium [cytosol]

788. Ammonium diffusion extracellular to periplasm (NH4tex)
   Ammonium [extracellular space] <=> Ammonium [periplasm]

789. NMN diffusion extracellular to periplasm (NMNtex)
   NMN [extracellular space] <=> NMN [periplasm]

790. NMN permease, periplasmatic (NMNPpp)
   NMN [periplasm] => NMN [cytosol]

791. Nitrite diffusion extracellular to periplasm (NO2tex)
   Nitrite [extracellular space] <=> Nitrite [periplasm]

792. nitrite transport in via proton symport, irreversible, periplasmatic (NO2t2pp)
   H+ [periplasm] + Nitrite [periplasm] => H+ [cytosol] + Nitrite [cytosol]

793. nitrate transport in via nitrite antiport, periplasmatic (NO3t7pp)
   Nitrite [cytosol] + Nitrate [periplasm] => Nitrite [periplasm] + Nitrate [cytosol]

794. Nitrate diffusion extracellular to periplasm (NO3tex)
   Nitrate [extracellular space] <=> Nitrate [periplasm]

795. nitrate transport via ABC system, periplasmatic (NO3abcpp), EC 3.6.3.26
   ATP [cytosol] + H2O [cytosol] + Nitrate [periplasm] => ADP [cytosol] + H+ [cytosol] + Nitrate [cytosol] + phosphate [cytosol]

796. nitrate transport in via proton symport, periplasmatic (NO3t2pp)
   H+ [periplasm] + Nitrate [periplasm] => H+ [cytosol] + Nitrate [cytosol]

797. Nisoldipine (M5) Glucuronide diffusion extracellular to periplasm (NSLDP_M5_GLCtex)
   Nisoldipine (M5) Glucuronide [extracellular space] <=> Nisoldipine (M5) Glucuronide [periplasm]

798. Glucuronate transport in via proton symport Nisoldipine (M5) Glucuronide, periplasmatic (NSLDP_M5_GLCt2pp)
   H+ [periplasm] + Nisoldipine (M5) Glucuronide [periplasm] => H+ [cytosol] + Nisoldipine (M5) Glucuronide [cytosol]

799. beta-glucuronidase reaction product export Nisoldipine (M5), periplasmatic (NSLDP_M5tepp)
   Nisoldipine (M5) [cytosol] => Nisoldipine (M5) [periplasm]

800. Nisoldipine (M5) diffusion extracellular to periplasm (NSLDP_M5tex)
   Nisoldipine (M5) [extracellular space] <=> Nisoldipine (M5) [periplasm]

801. Norverapamil Glucuronide diffusion extracellular to periplasm (NVERP_GLCtex)
   Norverapamil Glucuronide [extracellular space] <=> Norverapamil Glucuronide [periplasm]

802. Glucuronate transport in via proton symport Norverapamil Glucuronide, periplasmatic (NVERP_GLCt2pp)
   H+ [periplasm] + Norverapamil Glucuronide [periplasm] => H+ [cytosol] + Norverapamil Glucuronide [cytosol]

803. Norverapamil diffusion extracellular to periplasm (NVERPtex)
   Norverapamil [extracellular space] <=> Norverapamil [periplasm]

804. Nitrazepam, Benzalin, Neozepam diffusion extracellular to periplasm (NZPtex)
   Nitrazepam, Benzalin, Neozepam [extracellular space] <=> Nitrazepam, Benzalin, Neozepam [periplasm]

805. N-Hydroxylated Phenacetin Glucuronide diffusion extracellular to periplasm (N_OH_PHTN_GLCtex)
   N-Hydroxylated Phenacetin Glucuronide [extracellular space] <=> N-Hydroxylated Phenacetin Glucuronide [periplasm]

806. Glucuronate transport in via proton symport N-Hydroxylated Phenacetin Glucuronide, periplasmatic (N_OH_PHTN_GLCt2pp)
   N-Hydroxylated Phenacetin Glucuronide [periplasm] + H+ [periplasm] => N-Hydroxylated Phenacetin Glucuronide [cytosol] + H+ [cytosol]

807. beta-glucuronidase reaction product export N-Hydroxylated Phenacetin, periplasmatic (N_OH_PHTNtepp)
   N-Hydroxylated Phenacetin [cytosol] => N-Hydroxylated Phenacetin [periplasm]

808. N-Hydroxylated Phenacetin diffusion extracellular to periplasm (N_OH_PHTNtex)
   N-Hydroxylated Phenacetin [extracellular space] <=> N-Hydroxylated Phenacetin [periplasm]

809. O2 transport in via diffusion, periplasmatic (O2t5ipp)
   O2 [periplasm] => O2 [cytosol]

810. O2 diffusion extracellular to periplasm (O2tex)
   O2 [extracellular space] <=> O2 [periplasm]

811. octadecanoate (n-C18:0) diffusion extracellular to periplasm (OCDCAtex)
   octadecanoate (n-C18:0) [extracellular space] <=> octadecanoate (n-C18:0) [periplasm]

812. Octadecanoate transport via proton symport, periplasmatic (OCDCAt2pp)
   H+ [periplasm] + octadecanoate (n-C18:0) [periplasm] => H+ [cytosol] + octadecanoate (n-C18:0) [cytosol]

813. O-Desmethylepigalantamine Glucuronide diffusion extracellular to periplasm (ODSM_EGLTMN_GLCtex)
   O-Desmethylepigalantamine Glucuronide [extracellular space] <=> O-Desmethylepigalantamine Glucuronide [periplasm]

814. Glucuronate transport in via proton symport O-Desmethylepigalantamine Glucuronide, periplasmatic (ODSM_EGLTMN_GLCt2pp)
   H+ [periplasm] + O-Desmethylepigalantamine Glucuronide [periplasm] => H+ [cytosol] + O-Desmethylepigalantamine Glucuronide [cytosol]

815. beta-glucuronidase reaction product export O-Desmethylepigalantamine, periplasmatic (ODSM_EGLTMNtepp)
   O-Desmethylepigalantamine [cytosol] => O-Desmethylepigalantamine [periplasm]

816. O-Desmethylepigalantamine diffusion extracellular to periplasm (ODSM_EGLTMNtex)
   O-Desmethylepigalantamine [extracellular space] <=> O-Desmethylepigalantamine [periplasm]

817. O-Desmethylgalantamine Glucuronide diffusion extracellular to periplasm (ODSM_GLTMN_GLCtex)
   O-Desmethylgalantamine Glucuronide [extracellular space] <=> O-Desmethylgalantamine Glucuronide [periplasm]

818. Glucuronate transport in via proton symport O-Desmethylgalantamine Glucuronide, periplasmatic (ODSM_GLTMN_GLCt2pp)
   H+ [periplasm] + O-Desmethylgalantamine Glucuronide [periplasm] => H+ [cytosol] + O-Desmethylgalantamine Glucuronide [cytosol]

819. beta-glucuronidase reaction product export O-Desmethylgalantamine, periplasmatic (ODSM_GLTMNtepp)
   O-Desmethylgalantamine [cytosol] => O-Desmethylgalantamine [periplasm]

820. O-Desmethylgalantamine diffusion extracellular to periplasm (ODSM_GLTMNtex)
   O-Desmethylgalantamine [extracellular space] <=> O-Desmethylgalantamine [periplasm]

821. Etravarine Monohydroxylated Glucuronide (M7) diffusion extracellular to periplasm (OH_ETR_GLCtex)
   Etravarine Monohydroxylated Glucuronide (M7) [extracellular space] <=> Etravarine Monohydroxylated Glucuronide (M7) [periplasm]

822. Glucuronate transport in via proton symport Etravarine Monohydroxylated Glucuronide (M7), periplasmatic (OH_ETR_GLCt2pp)
   H+ [periplasm] + Etravarine Monohydroxylated Glucuronide (M7) [periplasm] => H+ [cytosol] + Etravarine Monohydroxylated Glucuronide (M7) [cytosol]

823. beta-glucuronidase reaction product export Etravarine Monohydroxylated (M1  M2  M3), periplasmatic (OH_ETRtepp)
   Etravarine Monohydroxylated (M1, M2, M3) [cytosol] => Etravarine Monohydroxylated (M1, M2, M3) [periplasm]

824. Etravarine Monohydroxylated (M1, M2, M3) diffusion extracellular to periplasm (OH_ETRtex)
   Etravarine Monohydroxylated (M1, M2, M3) [extracellular space] <=> Etravarine Monohydroxylated (M1, M2, M3) [periplasm]

825. Phenobarbital O-Glucuronide diffusion extracellular to periplasm (OH_PBL_GLCtex)
   Phenobarbital O-Glucuronide [extracellular space] <=> Phenobarbital O-Glucuronide [periplasm]

826. Glucuronate transport in via proton symport Phenobarbital O-Glucuronide, periplasmatic (OH_PBL_GLCt2pp)
   H+ [periplasm] + Phenobarbital O-Glucuronide [periplasm] => H+ [cytosol] + Phenobarbital O-Glucuronide [cytosol]

827. beta-glucuronidase reaction product export P-Hydroxyphenobarbital, periplasmatic (OH_PBLtepp)
   P-Hydroxyphenobarbital [cytosol] => P-Hydroxyphenobarbital [periplasm]

828. P-Hydroxyphenobarbital diffusion extracellular to periplasm (OH_PBLtex)
   P-Hydroxyphenobarbital [extracellular space] <=> P-Hydroxyphenobarbital [periplasm]

829. Oxalate secretion by diffusion, periplasmatic (OXAtepp)
   oxalate(2-) [cytosol] => oxalate(2-) [periplasm]

830. oxalate(2-) diffusion extracellular to periplasm (OXAtex)
   oxalate(2-) [extracellular space] <=> oxalate(2-) [periplasm]

831. phenylacetate diffusion extracellular to periplasm (PACtex)
   phenylacetate [extracellular space] <=> phenylacetate [periplasm]

832. phenylacetate transport in via proton symporter, periplasmatic (PACt2rpp)
   H+ [periplasm] + phenylacetate [periplasm] <=> H+ [cytosol] + phenylacetate [cytosol]

833. Lead diffusion extracellular to periplasm (PBtex)
   Lead [extracellular space] <=> Lead [periplasm]

834. Lead (Pb+2) ABC transporter, periplasmatic (PBtpp)
   ATP [cytosol] + H2O [cytosol] + Lead [cytosol] => ADP [cytosol] + H+ [cytosol] + Lead [periplasm] + phosphate [cytosol]

835. p-Cresol diffusion extracellular to periplasm (PCRESOLtex)
   p-Cresol [extracellular space] <=> p-Cresol [periplasm]

836. p-cresol transport via proton symport, periplasmatic (PCRESOLt2rpp)
   H+ [periplasm] + p-Cresol [periplasm] <=> H+ [cytosol] + p-Cresol [cytosol]

837. Protoheme diffusion extracellular to periplasm (PHEMEtex)
   Protoheme [extracellular space] <=> Protoheme [periplasm]

838. Heme transport via ABC system, periplasmatic (HEMEtipp)
   ATP [cytosol] + H2O [cytosol] + Protoheme [periplasm] => ADP [cytosol] + H+ [cytosol] + Protoheme [cytosol] + phosphate [cytosol]

839. L-phenylalanine diffusion extracellular to periplasm (PHE_Ltex)
   L-phenylalanine [extracellular space] <=> L-phenylalanine [periplasm]

840. L-phenylalanine transport via proton symport, periplasmatic (PHEt2pp)
   H+ [periplasm] + L-phenylalanine [periplasm] => H+ [cytosol] + L-phenylalanine [cytosol]

841. Transport of L-Phenylalanine  via Diffusion, periplasmatic (PHEtecpp)
   L-phenylalanine [periplasm] <=> L-phenylalanine [cytosol]

842. 3-(3-Hydroxyphenyl)Propionate Glucuronide diffusion extracellular to periplasm (PHPPA_GLCtex)
   3-(3-Hydroxyphenyl)Propionate Glucuronide [extracellular space] <=> 3-(3-Hydroxyphenyl)Propionate Glucuronide [periplasm]

843. Glucuronate transport in via proton symport 3-(3-Hydroxyphenyl)Propionate Glucuronide, periplasmatic (PHPPA_GLCt2pp)
   H+ [periplasm] + 3-(3-Hydroxyphenyl)Propionate Glucuronide [periplasm] => H+ [cytosol] + 3-(3-Hydroxyphenyl)Propionate Glucuronide [cytosol]

844. beta-glucuronidase reaction product export 3-(3-hydroxyphenyl)propionate, periplasmatic (PHPPAtepp)
   p-hydroxyphenylpropionic acid [cytosol] => p-hydroxyphenylpropionic acid [periplasm]

845. p-hydroxyphenylpropionic acid diffusion extracellular to periplasm (PHPPAtex)
   p-hydroxyphenylpropionic acid [extracellular space] <=> p-hydroxyphenylpropionic acid [periplasm]

846. Phenacetin Glucuronide diffusion extracellular to periplasm (PHTN_GLCtex)
   Phenacetin Glucuronide [extracellular space] <=> Phenacetin Glucuronide [periplasm]

847. Glucuronate transport in via proton symport Phenacetin Glucuronide, periplasmatic (PHTN_GLCt2pp)
   H+ [periplasm] + Phenacetin Glucuronide [periplasm] => H+ [cytosol] + Phenacetin Glucuronide [cytosol]

848. Pimelate diffusion extracellular to periplasm (PIMEtex)
   Pimelate [extracellular space] <=> Pimelate [periplasm]

849. pimelate transport via diffusion, reversible, periplasmatic (PIMEtrpp)
   Pimelate [periplasm] <=> Pimelate [cytosol]

850. phosphate transport via ABC system, periplasmatic (PIabcpp)
   ATP [cytosol] + H2O [cytosol] + phosphate [periplasm] => ADP [cytosol] + H+ [cytosol] + 2 phosphate [cytosol]

851. PIt6b irreversible, periplasmatic (PIt6bipp)
   H+ [periplasm] + phosphate [periplasm] => H+ [cytosol] + phosphate [cytosol]

852. PIt7ir, periplasmatic (PIt7irpp)
   3 Sodium [periplasm] + phosphate [periplasm] => 3 Sodium [cytosol] + phosphate [cytosol]

853. hydrogenphosphate diffusion extracellular to periplasm (PItex)
   phosphate [extracellular space] <=> phosphate [periplasm]

854. (R)-Pantothenate diffusion extracellular to periplasm (PNTO_Rtex)
   (R)-Pantothenate [extracellular space] <=> (R)-Pantothenate [periplasm]

855. Pantothenate sodium symporter, periplasmatic (PNTOt4pp)
   Sodium [periplasm] + (R)-Pantothenate [periplasm] => Sodium [cytosol] + (R)-Pantothenate [cytosol]

856. Propionate transport via proton symport reversible, periplasmatic (PPAt2rpp)
   H+ [cytosol] + Propionate [cytosol] <=> H+ [periplasm] + Propionate [periplasm]

857. propionate diffusion extracellular to periplasm (PPAtex)
   Propionate [extracellular space] <=> Propionate [periplasm]

858. Diphosphate exporter, periplasmatic (PPItepp)
   Diphosphate [cytosol] => Diphosphate [periplasm]

859. Diphosphate diffusion extracellular to periplasm (PPItex)
   Diphosphate [extracellular space] <=> Diphosphate [periplasm]

860. Phenylpropanoate diffusion extracellular to periplasm (PPPNtex)
   Phenylpropanoate [extracellular space] <=> Phenylpropanoate [periplasm]

861. 3-phenylpropionate transport via proton symport, reversible, periplasmatic (PPPNt2rpp)
   H+ [periplasm] + Phenylpropanoate [periplasm] <=> H+ [cytosol] + Phenylpropanoate [cytosol]

862. Probenecid Acyl Beta-D-Glucuronide diffusion extracellular to periplasm (PROB_GLCtex)
   Probenecid Acyl Beta-D-Glucuronide [extracellular space] <=> Probenecid Acyl Beta-D-Glucuronide [periplasm]

863. Glucuronate transport in via proton symport Probenecid Acyl Beta-D-Glucuronide, periplasmatic (PROB_GLCt2pp)
   H+ [periplasm] + Probenecid Acyl Beta-D-Glucuronide [periplasm] => H+ [cytosol] + Probenecid Acyl Beta-D-Glucuronide [cytosol]

864. beta-glucuronidase reaction product export Probenecid, periplasmatic (PROBtepp)
   Probenecid [cytosol] => Probenecid [periplasm]

865. Probenecid diffusion extracellular to periplasm (PROBtex)
   Probenecid [extracellular space] <=> Probenecid [periplasm]

866. Prontosil Glucuronide diffusion extracellular to periplasm (PRONT_GLCtex)
   Prontosil Glucuronide [extracellular space] <=> Prontosil Glucuronide [periplasm]

867. Glucuronate transport in via proton symport Prontosil Glucuronide, periplasmatic (PRONT_GLCt2pp)
   H+ [periplasm] + Prontosil Glucuronide [periplasm] => H+ [cytosol] + Prontosil Glucuronide [cytosol]

868. beta-glucuronidase reaction product export Prontosil, periplasmatic (PRONTtepp)
   Prontosil [cytosol] => Prontosil [periplasm]

869. Prontosil diffusion extracellular to periplasm (PRONTtex)
   Prontosil [extracellular space] <=> Prontosil [periplasm]

870. Propranolol Glucuronide diffusion extracellular to periplasm (PROPL_GLCtex)
   Propranolol Glucuronide [extracellular space] <=> Propranolol Glucuronide [periplasm]

871. Glucuronate transport in via proton symport Propranolol Glucuronide, periplasmatic (PROPL_GLCt2pp)
   H+ [periplasm] + Propranolol Glucuronide [periplasm] => H+ [cytosol] + Propranolol Glucuronide [cytosol]

872. beta-glucuronidase reaction product export Propranolol, periplasmatic (PROPLtepp)
   Propranolol [cytosol] => Propranolol [periplasm]

873. Propranolol diffusion extracellular to periplasm (PROPLtex)
   Propranolol [extracellular space] <=> Propranolol [periplasm]

874. L-proline diffusion extracellular to periplasm (PRO_Ltex)
   L-proline [extracellular space] <=> L-proline [periplasm]

875. Transport of Proline via Pat4, periplasmatic (PROPAT4tepp)
   L-proline [periplasm] <=> L-proline [cytosol]

876. L-proline transport via ABC system, periplasmatic (PROabcpp)
   ATP [cytosol] + H2O [cytosol] + L-proline [periplasm] => ADP [cytosol] + H+ [cytosol] + phosphate [cytosol] + L-proline [cytosol]

877. L proline transport in via proton symport, periplasmatic (PROt2pp)
   H+ [periplasm] + L-proline [periplasm] => H+ [cytosol] + L-proline [cytosol]

878. Na+/Proline-L Symporter, periplasmatic (PROt4pp)
   Sodium [periplasm] + L-proline [periplasm] => Sodium [cytosol] + L-proline [cytosol]

879. Paroxetine Mii Glucuronide diffusion extracellular to periplasm (PRX_MII_GLCtex)
   Paroxetine Mii Glucuronide [extracellular space] <=> Paroxetine Mii Glucuronide [periplasm]

880. Glucuronate transport in via proton symport Paroxetine Mii Glucuronide, periplasmatic (PRX_MII_GLCt2pp)
   H+ [periplasm] + Paroxetine Mii Glucuronide [periplasm] => H+ [cytosol] + Paroxetine Mii Glucuronide [cytosol]

881. beta-glucuronidase reaction product export Paroxetine Mii, periplasmatic (PRX_MIItepp)
   Paroxetine Mii [cytosol] => Paroxetine Mii [periplasm]

882. Paroxetine Mii diffusion extracellular to periplasm (PRX_MIItex)
   Paroxetine Mii [extracellular space] <=> Paroxetine Mii [periplasm]

883. Paroxetine Mi Glucuronide diffusion extracellular to periplasm (PRX_MI_GLCtex)
   Paroxetine Mi Glucuronide [extracellular space] <=> Paroxetine Mi Glucuronide [periplasm]

884. Glucuronate transport in via proton symport Paroxetine Mi Glucuronide, periplasmatic (PRX_MI_GLCt2pp)
   H+ [periplasm] + Paroxetine Mi Glucuronide [periplasm] => H+ [cytosol] + Paroxetine Mi Glucuronide [cytosol]

885. beta-glucuronidase reaction product export Paroxetine Mi, periplasmatic (PRX_MItepp)
   Paroxetine Mi [cytosol] => Paroxetine Mi [periplasm]

886. Paroxetine Mi diffusion extracellular to periplasm (PRX_MItex)
   Paroxetine Mi [extracellular space] <=> Paroxetine Mi [periplasm]

887. pitavastatin-glucuronide diffusion extracellular to periplasm (PTVSTGLUCtex)
   pitavastatin-glucuronide [extracellular space] <=> pitavastatin-glucuronide [periplasm]

888. Glucuronate transport in via proton symport pitavastatin-glucuronide, periplasmatic (PTVSTGLUCt2pp)
   H+ [periplasm] + pitavastatin-glucuronide [periplasm] => H+ [cytosol] + pitavastatin-glucuronide [cytosol]

889. beta-glucuronidase reaction product export pitavastatin, periplasmatic (PTVSTtepp)
   pitavastatin [cytosol] => pitavastatin [periplasm]

890. pitavastatin diffusion extracellular to periplasm (PTVSTtex)
   pitavastatin [extracellular space] <=> pitavastatin [periplasm]

891. pravastatin glucuronide diffusion extracellular to periplasm (PVSGLUCtex)
   pravastatin glucuronide [extracellular space] <=> pravastatin glucuronide [periplasm]

892. Glucuronate transport in via proton symport pravastatin glucuronide, periplasmatic (PVSGLUCt2pp)
   H+ [periplasm] + pravastatin glucuronide [periplasm] => H+ [cytosol] + pravastatin glucuronide [cytosol]

893. beta-glucuronidase reaction product export pravastatin, periplasmatic (PVStepp)
   pravastatin [cytosol] => pravastatin [periplasm]

894. pravastatin diffusion extracellular to periplasm (PVStex)
   pravastatin [extracellular space] <=> pravastatin [periplasm]

895. Pyridoxamine diffusion extracellular to periplasm (PYDAMtex)
   Pyridoxamine [extracellular space] <=> Pyridoxamine [periplasm]

896. Pyridoxamine transport via ECF transporter, periplasmatic (PYDAMabcpp)
   ATP [cytosol] + H2O [cytosol] + Pyridoxamine [periplasm] => ADP [cytosol] + H+ [cytosol] + phosphate [cytosol] + Pyridoxamine [cytosol]

897. Pyridoxine diffusion extracellular to periplasm (PYDXNtex)
   Pyridoxine [extracellular space] <=> Pyridoxine [periplasm]

898. Pyridoxine transport via ECF transporter, periplasmatic (PYDXNabcpp)
   ATP [cytosol] + H2O [cytosol] + Pyridoxine [periplasm] => ADP [cytosol] + H+ [cytosol] + phosphate [cytosol] + Pyridoxine [cytosol]

899. Pyridoxal diffusion extracellular to periplasm (PYDXtex)
   Pyridoxal [extracellular space] <=> Pyridoxal [periplasm]

900. Pyridoxal transport via ECF transporter, periplasmatic (PYDXabcpp)
   ATP [cytosol] + H2O [cytosol] + Pyridoxal [periplasm] => ADP [cytosol] + H+ [cytosol] + phosphate [cytosol] + Pyridoxal [cytosol]

901. Lactam N-Glucuronide Of R406 diffusion extracellular to periplasm (R406_GLCtex)
   Lactam N-Glucuronide Of R406 [extracellular space] <=> Lactam N-Glucuronide Of R406 [periplasm]

902. Glucuronate transport in via proton symport Lactam N-Glucuronide Of R406, periplasmatic (R406_GLCt2pp)
   H+ [periplasm] + Lactam N-Glucuronide Of R406 [periplasm] => H+ [cytosol] + Lactam N-Glucuronide Of R406 [cytosol]

903. beta-glucuronidase reaction product export R406, periplasmatic (R406tepp)
   R406 [cytosol] => R406 [periplasm]

904. R406 diffusion extracellular to periplasm (R406tex)
   R406 [extracellular space] <=> R406 [periplasm]

905. Glucuronide R529 diffusion extracellular to periplasm (R529_GLCtex)
   Glucuronide R529 [extracellular space] <=> Glucuronide R529 [periplasm]

906. Glucuronate transport in via proton symport Glucuronide R529, periplasmatic (R529_GLCt2pp)
   H+ [periplasm] + Glucuronide R529 [periplasm] => H+ [cytosol] + Glucuronide R529 [cytosol]

907. beta-glucuronidase reaction product export R529, periplasmatic (R529tepp)
   R529 [cytosol] => R529 [periplasm]

908. R529 diffusion extracellular to periplasm (R529tex)
   R529 [extracellular space] <=> R529 [periplasm]

909. R788 (Fostamatinib) diffusion extracellular to periplasm (R788tex)
   R788 (Fostamatinib) [extracellular space] <=> R788 (Fostamatinib) [periplasm]

910. regorafenib-N-?î?Ö-glucuronide diffusion extracellular to periplasm (REGFNB_GLCtex)
   regorafenib-N-ß-glucuronide [extracellular space] <=> regorafenib-N-ß-glucuronide [periplasm]

911. Glucuronate transport in via proton symport regorafenib-glucuronide, periplasmatic (REGFNB_GLCt2pp)
   H+ [periplasm] + regorafenib-N-ß-glucuronide [periplasm] => H+ [cytosol] + regorafenib-N-ß-glucuronide [cytosol]

912. beta-glucuronidase reaction product export regorafenib, periplasmatic (REGFNBtepp)
   Regorafenib [cytosol] => Regorafenib [periplasm]

913. Regorafenib diffusion extracellular to periplasm (REGFNBtex)
   Regorafenib [extracellular space] <=> Regorafenib [periplasm]

914. Repaglinide Acyl-Beta-D-Glucuronide diffusion extracellular to periplasm (REP_GLCtex)
   Repaglinide Acyl-Beta-D-Glucuronide [extracellular space] <=> Repaglinide Acyl-Beta-D-Glucuronide [periplasm]

915. Glucuronate transport in via proton symport Repaglinide Acyl-Beta-D-Glucuronide, periplasmatic (REP_GLCt2pp)
   H+ [periplasm] + Repaglinide Acyl-Beta-D-Glucuronide [periplasm] => H+ [cytosol] + Repaglinide Acyl-Beta-D-Glucuronide [cytosol]

916. beta-glucuronidase reaction product export Repaglinide, periplasmatic (REPtepp)
   Repaglinide [cytosol] => Repaglinide [periplasm]

917. Repaglinide diffusion extracellular to periplasm (REPtex)
   Repaglinide [extracellular space] <=> Repaglinide [periplasm]

918. Riboflavin diffusion extracellular to periplasm (RIBFLVtex)
   Riboflavin [extracellular space] <=> Riboflavin [periplasm]

919. riboflavin transport in via proton symport reversible, periplasmatic (RIBFLVt2rpp)
   H+ [periplasm] + Riboflavin [periplasm] <=> H+ [cytosol] + Riboflavin [cytosol]

920. D-ribose diffusion extracellular to periplasm (RIB_Dtex)
   D-ribose [extracellular space] <=> D-ribose [periplasm]

921. D-ribose transport via ABC system, periplasmatic (RIBabcpp), EC 3.6.3.17
   ATP [cytosol] + H2O [cytosol] + D-ribose [periplasm] => ADP [cytosol] + H+ [cytosol] + phosphate [cytosol] + D-ribose [cytosol]

922. D-ribose transport out via ABC system, periplasmatic (RIBABCtepp)
   ATP [cytosol] + H2O [cytosol] + D-ribose [cytosol] => ADP [cytosol] + H+ [cytosol] + phosphate [cytosol] + D-ribose [periplasm]

923. SKF 104557 Carbamyl Glucuronide diffusion extracellular to periplasm (RPN_104557_CB_GLCtex)
   SKF 104557 Carbamyl Glucuronide [extracellular space] <=> SKF 104557 Carbamyl Glucuronide [periplasm]

924. Glucuronate transport in via proton symport SKF 104557 Carbamyl Glucuronide, periplasmatic (RPN_104557_CB_GLCt2pp)
   H+ [periplasm] + SKF 104557 Carbamyl Glucuronide [periplasm] => H+ [cytosol] + SKF 104557 Carbamyl Glucuronide [cytosol]

925. beta-glucuronidase reaction product export SKF 104557  (N-Despropyl Ropinirole), periplasmatic (RPN_104557tepp)
   SKF 104557 (N-Despropyl Ropinirole) [cytosol] => SKF 104557 (N-Despropyl Ropinirole) [periplasm]

926. SKF 104557  (N-Despropyl Ropinirole) diffusion extracellular to periplasm (RPN_104557tex)
   SKF 104557 (N-Despropyl Ropinirole) [extracellular space] <=> SKF 104557 (N-Despropyl Ropinirole) [periplasm]

927. SKF 96990 Glucuronide diffusion extracellular to periplasm (RPN_96990_GLCtex)
   SKF 96990 Glucuronide [extracellular space] <=> SKF 96990 Glucuronide [periplasm]

928. Glucuronate transport in via proton symport SKF 96990 Glucuronide, periplasmatic (RPN_96990_GLCt2pp)
   H+ [periplasm] + SKF 96990 Glucuronide [periplasm] => H+ [cytosol] + SKF 96990 Glucuronide [cytosol]

929. beta-glucuronidase reaction product export SKF 96990, periplasmatic (RPN_96990tepp)
   SKF 96990 [cytosol] => SKF 96990 [periplasm]

930. SKF 96990 diffusion extracellular to periplasm (RPN_96990tex)
   SKF 96990 [extracellular space] <=> SKF 96990 [periplasm]

931. SKF 89124 Glucuronide diffusion extracellular to periplasm (RPN_OH_GLCtex)
   SKF 89124 Glucuronide [extracellular space] <=> SKF 89124 Glucuronide [periplasm]

932. Glucuronate transport in via proton symport SKF 89124 Glucuronide, periplasmatic (RPN_OH_GLCt2pp)
   H+ [periplasm] + SKF 89124 Glucuronide [periplasm] => H+ [cytosol] + SKF 89124 Glucuronide [cytosol]

933. beta-glucuronidase reaction product export Hydroxy Ropinirole, periplasmatic (RPN_OHtepp)
   Hydroxy Ropinirole [cytosol] => Hydroxy Ropinirole [periplasm]

934. Hydroxy Ropinirole diffusion extracellular to periplasm (RPN_OHtex)
   Hydroxy Ropinirole [extracellular space] <=> Hydroxy Ropinirole [periplasm]

935. rosuvastatin-glucuronide diffusion extracellular to periplasm (RSVGLUCtex)
   rosuvastatin-glucuronide [extracellular space] <=> rosuvastatin-glucuronide [periplasm]

936. Glucuronate transport in via proton symport rosuvastatin-glucuronide, periplasmatic (RSVGLUCt2pp)
   H+ [periplasm] + rosuvastatin-glucuronide [periplasm] => H+ [cytosol] + rosuvastatin-glucuronide [cytosol]

937. beta-glucuronidase reaction product export rosuvastatin, periplasmatic (RSVtepp)
   rosuvastatin [cytosol] => rosuvastatin [periplasm]

938. rosuvastatin diffusion extracellular to periplasm (RSVtex)
   rosuvastatin [extracellular space] <=> rosuvastatin [periplasm]

939. R-6-Hydroxywarfarin Glucuronate diffusion extracellular to periplasm (R_6OH_WARF_GLCtex)
   R-6-Hydroxywarfarin Glucuronate [extracellular space] <=> R-6-Hydroxywarfarin Glucuronate [periplasm]

940. Glucuronate transport in via proton symport R-6-Hydroxywarfarin Glucuronate, periplasmatic (R_6OH_WARF_GLCt2pp)
   R-6-Hydroxywarfarin Glucuronate [periplasm] + H+ [periplasm] => R-6-Hydroxywarfarin Glucuronate [cytosol] + H+ [cytosol]

941. beta-glucuronidase reaction product export R-6-Hydroxywarfarin, periplasmatic (R_6OH_WARFtepp)
   R-6-Hydroxywarfarin [cytosol] => R-6-Hydroxywarfarin [periplasm]

942. R-6-Hydroxywarfarin diffusion extracellular to periplasm (R_6OH_WARFtex)
   R-6-Hydroxywarfarin [extracellular space] <=> R-6-Hydroxywarfarin [periplasm]

943. R-7-Hydroxy Warfarin Glucuronate diffusion extracellular to periplasm (R_7OH_WARF_GLCtex)
   R-7-Hydroxy Warfarin Glucuronate [extracellular space] <=> R-7-Hydroxy Warfarin Glucuronate [periplasm]

944. Glucuronate transport in via proton symport R-7-Hydroxy Warfarin Glucuronate, periplasmatic (R_7OH_WARF_GLCt2pp)
   R-7-Hydroxy Warfarin Glucuronate [periplasm] + H+ [periplasm] => R-7-Hydroxy Warfarin Glucuronate [cytosol] + H+ [cytosol]

945. beta-glucuronidase reaction product export R-7-Hydroxywarfarin, periplasmatic (R_7OH_WARFtepp)
   R-7-Hydroxywarfarin [cytosol] => R-7-Hydroxywarfarin [periplasm]

946. R-7-Hydroxywarfarin diffusion extracellular to periplasm (R_7OH_WARFtex)
   R-7-Hydroxywarfarin [extracellular space] <=> R-7-Hydroxywarfarin [periplasm]

947. R-8-Hydroxywarfarin Glucuronate diffusion extracellular to periplasm (R_8OH_WARF_GLCtex)
   R-8-Hydroxywarfarin Glucuronate [extracellular space] <=> R-8-Hydroxywarfarin Glucuronate [periplasm]

948. Glucuronate transport in via proton symport R-8-Hydroxywarfarin Glucuronate, periplasmatic (R_8OH_WARF_GLCt2pp)
   R-8-Hydroxywarfarin Glucuronate [periplasm] + H+ [periplasm] => R-8-Hydroxywarfarin Glucuronate [cytosol] + H+ [cytosol]

949. beta-glucuronidase reaction product export R-8-Hydroxywarfarin, periplasmatic (R_8OH_WARFtepp)
   R-8-Hydroxywarfarin [cytosol] => R-8-Hydroxywarfarin [periplasm]

950. R-8-Hydroxywarfarin diffusion extracellular to periplasm (R_8OH_WARFtex)
   R-8-Hydroxywarfarin [extracellular space] <=> R-8-Hydroxywarfarin [periplasm]

951. Salicin diffusion extracellular to periplasm (SALCNtex)
   Salicin [extracellular space] <=> Salicin [periplasm]

952. salicin transport via PEP:Pyr PTS, periplasmatic (SALCptspp)
   Phosphoenolpyruvate [cytosol] + Salicin [periplasm] => Pyruvate [cytosol] + Salicin 6-phosphate [cytosol]

953. D-glucitol diffusion extracellular to periplasm (SBT_Dtex)
   D-glucitol [extracellular space] <=> D-glucitol [periplasm]

954. D sorbitol transport via PEPPyr PTS, periplasmatic (SBTptspp)
   Phosphoenolpyruvate [cytosol] + D-glucitol [periplasm] => Pyruvate [cytosol] + D-Sorbitol 6-phosphate [cytosol]

955. beta-glucuronidase reaction product export Sb-611855 (Intermediate Of M3), periplasmatic (SB_611855tepp)
   Sb-611855 (Intermediate Of M3) [cytosol] => Sb-611855 (Intermediate Of M3) [periplasm]

956. Sb-611855 (Intermediate Of M3) diffusion extracellular to periplasm (SB_611855tex)
   Sb-611855 (Intermediate Of M3) [extracellular space] <=> Sb-611855 (Intermediate Of M3) [periplasm]

957. beta-glucuronidase reaction product export Sb_Y (Intermediate Of M4), periplasmatic (SB_Ytepp)
   Sb_Y (Intermediate Of M4) [cytosol] => Sb_Y (Intermediate Of M4) [periplasm]

958. Sb_Y (Intermediate Of M4) diffusion extracellular to periplasm (SB_Ytex)
   Sb_Y (Intermediate Of M4) [extracellular space] <=> Sb_Y (Intermediate Of M4) [periplasm]

959. SCH 488128 diffusion extracellular to periplasm (SCH_488128tex)
   SCH 488128 [extracellular space] <=> SCH 488128 [periplasm]

960. Glucuronate transport in via proton symport SCH 488128, periplasmatic (SCH_488128t2pp)
   H+ [periplasm] + SCH 488128 [periplasm] => H+ [cytosol] + SCH 488128 [cytosol]

961. SCH 57871 Glucuronide diffusion extracellular to periplasm (SCH_57871_GLCtex)
   SCH 57871 Glucuronide [extracellular space] <=> SCH 57871 Glucuronide [periplasm]

962. Glucuronate transport in via proton symport SCH 57871 Glucuronide, periplasmatic (SCH_57871_GLCt2pp)
   H+ [periplasm] + SCH 57871 Glucuronide [periplasm] => H+ [cytosol] + SCH 57871 Glucuronide [cytosol]